Caffeine metabolism in Bacillus cereus biovar anthracis str CI
Subsystem of AGORA2 Bacillus cereus biovar anthracis str CI, a genome-scale metabolic model of Bacillus cereus biovar anthracis str CI, version 2.01. It holds 4 reactions and 1 gene.

reaction | equation | compartment | EC | gene rule | PMID
17DMXOR: 1,7-dimethylxanthine:oxygen oxidoreductase | H2O + O2 + Paraxanthine => 1,7-Dimethyluric acid + Hydrogen peroxide | cytosol | - | WP_000939590.1 | -
1MXOR: 1-methylxanthine:oxygen oxidoreductase | 1-Methylxanthine + H2O + O2 => 1-Methyluric acid + Hydrogen peroxide | cytosol | - | WP_000939590.1 | -
37DMXOR: 3,7-dimethylxanthine:oxygen oxidoreductase | 3,7-Dimethylxanthine + H2O + O2 => 3,7-Dimethyluric acid + Hydrogen peroxide | cytosol | - | WP_000939590.1 | -
MXOR: 7-methylxanthine:oxygen oxidoreductase | 7-Methylxanthine + H2O + O2 => 7-Methyluric acid + Hydrogen peroxide | cytosol | - | WP_000939590.1 | -